A KEGG organism pathway
Organism: Klebsiella michiganensis KCTC 1686 (Prokaryotes > Bacteria > Enterobacteria > Klebsiella)
The steps and any description are KEGG's general ones. This genome's genes are matched to them by orthology.

Reaction sequence 1:
1. L-Aspartate => 4-Phospho-L-aspartate. ATP + L-Aspartate <=> ADP + 4-Phospho-L-aspartate (R00480, EC 2.7.2.4). Catalysed by aspartate kinase: KOX_08160; bifunctional aspartokinase / homoserine dehydrogenase 1: thrA (KOX_10410); bifunctional aspartokinase / homoserine dehydrogenase 2: metL (KOX_07315).
2. 4-Phospho-L-aspartate => L-Aspartate 4-semialdehyde. L-Aspartate 4-semialdehyde + Orthophosphate + NADP+ <=> 4-Phospho-L-aspartate + NADPH + H+ (R02291, EC 1.2.1.11). Catalysed by aspartate-semialdehyde dehydrogenase: KOX_19260, KOX_04740.
3. L-Aspartate 4-semialdehyde <=> L-Homoserine. L-Homoserine + NAD+ <=> L-Aspartate 4-semialdehyde + NADH + H+ (R01773, EC 1.1.1.3). Catalysed by bifunctional aspartokinase / homoserine dehydrogenase 1: thrA; bifunctional aspartokinase / homoserine dehydrogenase 2: metL. Alternatively: L-Homoserine + NADP+ <=> L-Aspartate 4-semialdehyde + NADPH + H+ (R01775, EC 1.1.1.3). Catalysed by bifunctional aspartokinase / homoserine dehydrogenase 1: thrA; bifunctional aspartokinase / homoserine dehydrogenase 2: metL.
4. L-Homoserine => O-Phospho-L-homoserine. ATP + L-Homoserine <=> ADP + O-Phospho-L-homoserine (R01771, EC 2.7.1.39). Catalysed by homoserine kinase: KOX_10415.
5. O-Phospho-L-homoserine => L-Threonine. O-Phospho-L-homoserine + H2O <=> L-Threonine + Orthophosphate (R01466, EC 4.2.3.1). Catalysed by threonine synthase: KOX_10420.

Reaction sequence 2:
1. 3-Phospho-D-glycerate <=> 3-Phosphonooxypyruvate. 3-Phospho-D-glycerate + NAD+ <=> 3-Phosphonooxypyruvate + NADH + H+ (R01513, EC 1.1.1.95). Catalysed by D-3-phosphoglycerate dehydrogenase / 2-oxoglutarate reductase: KOX_14075, KOX_20995, KOX_02525, KOX_05145.
2. 3-Phosphonooxypyruvate <=> O-Phospho-L-serine. O-Phospho-L-serine + 2-Oxoglutarate <=> 3-Phosphonooxypyruvate + L-Glutamate (R04173, EC 2.6.1.52). Catalysed by phosphoserine aminotransferase: KOX_15995.
3. O-Phospho-L-serine => L-Serine. O-Phospho-L-serine + H2O <=> L-Serine + Orthophosphate (R00582, EC 3.1.3.3). Catalysed by phosphoserine phosphatase: serB (KOX_10335).

Reaction sequence 3:
1. Choline => Betaine aldehyde. Choline + Acceptor <=> Betaine aldehyde + Reduced acceptor (R01025, EC 1.1.99.1). Catalysed by choline dehydrogenase: KOX_13810.
2. Betaine aldehyde => Betaine. Betaine aldehyde + NAD+ + H2O <=> Betaine + NADH + 2 H+ (R02565, EC 1.2.1.8). Catalysed by betaine-aldehyde dehydrogenase: KOX_13815. Alternatively: Betaine aldehyde + NADP+ + H2O <=> Betaine + NADPH + 2 H+ (R02566, EC 1.2.1.8). Catalysed by betaine-aldehyde dehydrogenase: KOX_13815.

Reaction sequence 4:
1. Glycine + Lipoylprotein <=> [Protein]-S8-aminomethyldihydrolipoyllysine + CO2 (R03425, EC 1.4.4.2). Catalysed by glycine cleavage system P protein (glycine dehydrogenase): KOX_02480.
2. [Protein]-S8-aminomethyldihydrolipoyllysine + Tetrahydrofolate <=> Dihydrolipoylprotein + 5,10-Methylenetetrahydrofolate + Ammonia (R04125, EC 2.1.2.10). Catalysed by glycine cleavage system T protein (aminomethyltransferase): gcvT (KOX_02490).
3. Dihydrolipoylprotein => Lipoylprotein. Dihydrolipoylprotein + NAD+ <=> Lipoylprotein + NADH + H+ (R03815, EC 1.8.1.4). Catalysed by dihydrolipoyl dehydrogenase: KOX_20455, KOX_11055.
4. From the substrate of step 2: Glycine + Tetrahydrofolate => Ammonia + 5,10-Methylenetetrahydrofolate. Glycine + Tetrahydrofolate + NAD+ <=> 5,10-Methylenetetrahydrofolate + Ammonia + CO2 + NADH + H+ (R01221, EC 1.4.1.27). Catalysed by glycine cleavage system P protein (glycine dehydrogenase): KOX_02480; dihydrolipoyl dehydrogenase: KOX_20455, KOX_11055; glycine cleavage system T protein (aminomethyltransferase): gcvT; glycine cleavage system H protein: KOX_02485.

Reaction sequence 5:
1. L-Serine + L-Homocysteine => L-Cystathionine. L-Serine + L-Homocysteine <=> L-Cystathionine + H2O (R01290, EC 4.2.1.22). Catalysed by cystathionine beta-synthase: KOX_02795.
2. L-Cystathionine <=> L-Cysteine. L-Cystathionine + H2O <=> L-Cysteine + Ammonia + 2-Oxobutanoate (R01001, EC 4.4.1.1). Catalysed by cystathionine gamma-lyase: KOX_02800.

Further reactions:
L-Aspartate 4-semialdehyde => L-2,4-Diaminobutanoate. L-Glutamate + L-Aspartate 4-semialdehyde <=> 2-Oxoglutarate + L-2,4-Diaminobutanoate (R06977, EC 2.6.1.76). Catalysed by diaminobutyrate-2-oxoglutarate transaminase: KOX_20320.
Glycine <=> L-Serine. 5,10-Methylenetetrahydrofolate + Glycine + H2O <=> Tetrahydrofolate + L-Serine (R00945, EC 2.1.2.1). Catalysed by glycine hydroxymethyltransferase: glyA (KOX_27430).
L-Serine => Pyruvate. L-Serine <=> Pyruvate + Ammonia (R00220, EC 4.3.1.17, 4.3.1.19). Catalysed by L-serine dehydratase: KOX_20590, KOX_01230, KOX_23635; threonine dehydratase: KOX_24645, KOX_07465.
L-2,4-Diaminobutanoate => 1,3-Diaminopropane. L-2,4-Diaminobutanoate <=> 1,3-Diaminopropane + CO2 (R07650, EC 4.1.1.86). Catalysed by L-2,4-diaminobutyrate decarboxylase: KOX_20315.
L-Threonine <=> Glycine. L-Threonine <=> Glycine + Acetaldehyde (R00751, EC 4.1.2.48). Catalysed by threonine aldolase: KOX_15770.
Glycine <=> L-2-Amino-3-oxobutanoic acid. Acetyl-CoA + Glycine <=> CoA + L-2-Amino-3-oxobutanoic acid (R00371, EC 2.3.1.29). Catalysed by glycine C-acetyltransferase: KOX_05855.
Aminoacetone => Methylglyoxal. Aminoacetone + H2O + Oxygen <=> Methylglyoxal + Ammonia + Hydrogen peroxide (R02529, EC 1.4.3.21). Catalysed by primary-amine oxidase: tynA (KOX_19410).
Glycine <=> L-Allothreonine. L-Allothreonine <=> Glycine + Acetaldehyde (R06171, EC 4.1.2.48). Catalysed by threonine aldolase: KOX_15770.
L-Allothreonine => L-2-Amino-3-oxobutanoic acid. L-Allothreonine + NADP+ <=> L-2-Amino-3-oxobutanoic acid + NADPH + H+ (R10851, EC 1.1.1.381). Catalysed by 3-hydroxy acid dehydrogenase / malonic semialdehyde reductase: KOX_21490.
L-Threonine => 2-Oxobutanoate. L-Threonine <=> 2-Oxobutanoate + Ammonia (R00996, EC 4.3.1.19). Catalysed by threonine dehydratase: KOX_24645, KOX_07465.
L-Threonine => L-2-Amino-3-oxobutanoic acid. L-Threonine + NAD+ <=> L-2-Amino-3-oxobutanoic acid + NADH + H+ (R01465, EC 1.1.1.103). Catalysed by threonine 3-dehydrogenase: tdh (KOX_05850).
L-Serine <=> D-Serine (R00589, EC 5.1.1.10). Catalysed by amino-acid racemase: KOX_01725.
D-Serine <=> Pyruvate. D-Serine <=> Pyruvate + Ammonia (R00221, EC 4.3.1.18). Catalysed by D-serine dehydratase: KOX_06460, KOX_10070.
L-Serine => L-Cysteine. L-Serine + Hydrogen sulfide <=> L-Cysteine + H2O (R00891, EC 4.2.1.22). Catalysed by cystathionine beta-synthase: KOX_02795.
L-Serine => Phosphatidylserine. CDP-diacylglycerol + L-Serine <=> CMP + Phosphatidylserine (R01800, EC 2.7.8.8). Catalysed by CDP-diacylglycerol---serine O-phosphatidyltransferase: pssA (KOX_27630).
L-Serine => L-Tryptophan. L-Serine + Indoleglycerol phosphate <=> L-Tryptophan + D-Glyceraldehyde 3-phosphate + H2O (R02722, EC 4.2.1.20). Catalysed by tryptophan synthase alpha chain: trpA (KOX_18325); tryptophan synthase beta chain: KOX_18330.
D-Glycerate <=> Hydroxypyruvate. D-Glycerate + NAD+ <=> Hydroxypyruvate + NADH + H+ (R01388, EC 1.1.1.81). Catalysed by glyoxylate/hydroxypyruvate/2-ketogluconate reductase: KOX_05560; glyoxylate/hydroxypyruvate reductase: KOX_00275, ghrA (KOX_17100).
D-Glycerate <=> Hydroxypyruvate. D-Glycerate + NADP+ <=> Hydroxypyruvate + NADPH + H+ (R01392, EC 1.1.1.79, 1.1.1.81). Catalysed by glyoxylate/hydroxypyruvate/2-ketogluconate reductase: KOX_05560; glyoxylate/hydroxypyruvate reductase: KOX_00275, ghrA.
D-Glycerate => 2-Phospho-D-glycerate. D-Glycerate + ATP <=> 2-Phospho-D-glycerate + ADP (R08572, EC 2.7.1.165). Catalysed by glycerate 2-kinase: KOX_02045, KOX_03460, KOX_01170.
2-Phospho-D-glycerate <=> 3-Phospho-D-glycerate (R01518, EC 5.4.2.11, 5.4.2.12). Catalysed by 2,3-bisphosphoglycerate-dependent phosphoglycerate mutase: gpmA (KOX_14765); 2,3-bisphosphoglycerate-independent phosphoglycerate mutase: KOX_05830; 2,3-bisphosphoglycerate-dependent phosphoglycerate mutase: KOX_10370.

Name of this pathway: Glycine, serine and threonine metabolism - Klebsiella michiganensis KCTC 1686
KEGG pathway kox00260
Class: Metabolism > Amino acid metabolism

Modules complete in this genome:
Serine biosynthesis, glycerate-3P => serine (M00020)
Cysteine biosynthesis, homocysteine + serine => cysteine (M00338)
Threonine biosynthesis, aspartate => homoserine => threonine (M00018)
Betaine biosynthesis, choline => betaine (M00555)
Glycine cleavage system (M00621)
